One subsystem of Lactobacillus casei strain 867_LCAS (Tjmoutinho/Lactobacillus), a genome-scale metabolic model of Lacticaseibacillus casei: 11 reactions and 6 genes.
The model file names no subsystems; reactions are grouped by the subsystem or pathway that their identifiers have in BiGG, VMH, KEGG or MetaCyc, so a group may be only a fragment of its pathway.

- ATP + 6-hydroxymethyl dihydropterin <-> AMP + H+ + 2-Amino-4-hydroxy-6-hydroxymethyl-7-8-dihydropteridinediphosphate in the cytosol. ATP:2-amino-4-hydroxy-6-hydroxymethyl-7,8-dihydropteridine 6'-pyrophosphotransferase (EC 2.7.6.3), encoded by 1582__SBML_DOT#SBML_DOT__peg_._2349.
- ABEE + 2-Amino-4-hydroxy-6-hydroxymethyl-7-8-dihydropteridinediphosphate -> PPi + H+ + Dihydropteroate in the cytosol. 2-amino-4-hydroxy-6-hydroxymethyl-7,8-dihydropteridine-diphosphate:4-aminobenzoate 2-amino-4-hydroxydihydropteridine-6-methenyltransferase (EC 2.5.1.15), encoded by 1582__SBML_DOT#SBML_DOT__peg_._2347.
- ABEE + 6-hydroxymethyl dihydropterin <-> H2O + Dihydropteroate in the cytosol. 2-amino-4-hydroxy-6-hydroxymethyl-7,8-dihydropteridine:4-aminobenzoate 2-amino-4-hydroxydihydropteridine-6-methenyltransferase (EC 2.5.1.15), encoded by 1582__SBML_DOT#SBML_DOT__peg_._2347.
- ATP + L-Glutamate + Dihydropteroate -> ADP + Phosphate + H+ + Dihydrofolate in the cytosol. 7,8-dihydropteroate:L-glutamate ligase (ADP-forming) (EC 6.3.2.12, 6.3.2.17), encoded by (1582__SBML_DOT#SBML_DOT__peg_._2351 or 1582__SBML_DOT#SBML_DOT__peg_._391) and (1582__SBML_DOT#SBML_DOT__peg_._2351 or 1582__SBML_DOT#SBML_DOT__peg_._391).
- NADH + H+ + Dihydrobiopterin <-> NAD + Tetrahydrobiopterin in the cytosol. 5,6,7,8-tetrahydrobiopterin:NAD+ oxidoreductase (EC 1.5.1.34, 1.6.99.7), encoded by 1582__SBML_DOT#SBML_DOT__peg_._561.
- NADPH + H+ + Dihydrobiopterin <-> NADP + Tetrahydrobiopterin in the cytosol. 5,6,7,8-tetrahydrobiopterin:NADP+ oxidoreductase (EC 1.5.1.34), encoded by 1582__SBML_DOT#SBML_DOT__peg_._561.
- H2O + GTP -> Formamidopyrimidine nucleoside triphosphate in the cytosol. GTP 8,9-hydrolase (EC 3.5.4.16), encoded by 1582__SBML_DOT#SBML_DOT__peg_._2350.
- H2O + Formamidopyrimidine nucleoside triphosphate <-> Formate + H+ + 2,5-Diaminopyrimidine nucleoside triphosphate in the cytosol. formamidopyrimidine nucleoside triphosphate amidohydrolase (EC 3.5.4.16), encoded by 1582__SBML_DOT#SBML_DOT__peg_._2350.
- 2,5-Diaminopyrimidine nucleoside triphosphate <-> 2,5-Diamino-6-(5'-triphosphoryl-3',4'-trihydroxy-2'-oxopentyl)- amino-4-oxopyrimidine in the cytosol. 2,5-Diaminopyrimidine nucleoside triphosphate mutase (EC 3.5.4.16), encoded by 1582__SBML_DOT#SBML_DOT__peg_._2350.
- 2,5-Diamino-6-(5'-triphosphoryl-3',4'-trihydroxy-2'-oxopentyl)- amino-4-oxopyrimidine -> H2O + 7,8-Dihydroneopterin 3'-triphosphate in the cytosol. 2-Amino-4-hydroxy-6-(erythro-1,2,3-trihydroxypropyl) dihydropteridine triphosphate hydrolase (EC 3.5.4.16), encoded by 1582__SBML_DOT#SBML_DOT__peg_._2350.
- ATP + L-Glutamate + Tetrahydrofolate -> ADP + Phosphate + H+ + THF-L-glutamate in the cytosol. Tetrahydrofolate:L-glutamate gamma-ligase (ADP-forming) (EC 6.3.2.17), encoded by (1582__SBML_DOT#SBML_DOT__peg_._2351 or 1582__SBML_DOT#SBML_DOT__peg_._391) and (1582__SBML_DOT#SBML_DOT__peg_._2351 or 1582__SBML_DOT#SBML_DOT__peg_._391).

Genes: 1582__SBML_DOT#SBML_DOT__peg_._2347, 1582__SBML_DOT#SBML_DOT__peg_._2350, 1582__SBML_DOT#SBML_DOT__peg_._2349, 1582__SBML_DOT#SBML_DOT__peg_._561, 1582__SBML_DOT#SBML_DOT__peg_._2351, 1582__SBML_DOT#SBML_DOT__peg_._391

Subsystem: Folate biosynthesis